One subsystem of 2026093.4 (emmamglass/Gardnerella_Pangenome), a genome-scale metabolic model of Bifidobacteriaceae bacterium NR016: 15 reactions and 19 genes.
The model file names no subsystems; reactions are grouped by the subsystem or pathway that their identifiers have in BiGG, VMH, KEGG or MetaCyc, so a group may be only a fragment of its pathway.
Identifiers like hol:HORIV_58920 are KEGG genes, often of other species, which seem to stand in for this genome's matching genes.

1. D-xylose xylohydrolase, EC 3.2.1.37
   H2O → beta-D-Xylose  (cytosol)
   Genes: hol:HORIV_58920

2. Maltose alpha-D-glucosylmutase, EC 5.4.99.16
   Maltose ⇌ TRHL  (cytosol)
   Genes: gva:HMPREF0424_1294

3. R09995
   H2O + Starch ⇌ TRHL  (cytosol)
   Genes: gva:HMPREF0424_0619

4. beta-D-Glucose 1-phosphate 1,6-phosphomutase, EC 5.4.2.6
   beta-D-Glucose 1-phosphate ⇌ beta-D-Glucose 6-phosphate  (cytosol)
   Genes: osp:Odosp_1467 or ten:LPB136_00685

5. Glycoside Hydrolase Family 77 Protein, Located In Cytosol, EC 2.4.1.25
   Maltose ⇌ D-Glucose + Amylose  (cytosol)
   Genes: gva:HMPREF0424_0251 or gva:HMPREF0424_1299

6. D-Glucoside glucohydrolase, EC 3.2.1.21
   D-Glucoside + H2O ⇌ ROH + D-Glucose  (cytosol)
   Genes: now:GBF35_11770 or noa:BKM31_32915

7. 1,4-alpha-D-Glucan:orthophosphate alpha-D-glucosyltransferase, EC 2.4.1.1
   Glucose-1-phosphate + Amylose ⇌ Phosphate + Starch  (cytosol)
   Genes: gva:HMPREF0424_0610 or gva:HMPREF0424_1298 or gvh:HMPREF9231_0306 or gva:HMPREF0424_0251 or gva:HMPREF0424_1299 or gva:HMPREF0424_0023

8. Isomaltose 6-alpha-D-glucanohydrolase, EC 3.2.1.10
   Brachiose + H2O ⇌ beta-D-Glucose + ALPHA-D-GLUCOSE  (cytosol)
   Genes: gva:HMPREF0424_1332

9. Cellobiose Glucohydrolase, EC 3.2.1.21
   CELB + H2O ⇌ 2 beta-D-Glucose  (cytosol)
   Genes: now:GBF35_11770 or noa:BKM31_32915

10. maltose glucohydrolase, EC 3.2.1.20
   H2O + Maltose ⇌ 2 ALPHA-D-GLUCOSE  (cytosol)
   Genes: gwc:GWCH70_0704

11. R06088, EC 3.2.1.20, 3.2.1.26, 3.2.1.48
   H2O + Sucrose ⇌ ALPHA-D-GLUCOSE + FRUCTOSE  (cytosol)
   Genes: gwc:GWCH70_0704

12. Hexokinase, EC 2.7.1.1, 2.7.1.4
   FRUCTOSE + ATP ⇌ ADP + H+ + 6-O-phosphonato-beta-D-fructofuranose  (cytosol)
   Genes: gva:HMPREF0424_0462

13. Cyclomaltodextrin dextrin-hydrolase (decyclizing), EC 3.2.1.54
   Cyclomaltodextrin + H2O ⇌ Maltodextrin  (cytosol)
   Genes: gva:HMPREF0424_1313

14. UDP-glucose:glycogen 4-alpha-D-glucosyltransferase, EC 2.4.1.11, 2.4.1.12, 2.4.1.168
   UDP → UDP-glucose  (cytosol)
   Genes: nib:GU926_04155 or pig:EGT29_22775

15. 1,4-alpha-D-glucan glucohydrolase, EC 3.2.1.21, 3.2.1.3
   H2O → beta-D-Glucose  (cytosol)
   Genes: now:GBF35_11770 or noa:BKM31_32915

Subsystem: Starch and sucrose metabolism